Fatty acid biosynthesis in Gardnerella vaginalis
Subsystem of 2702.171 (emmamglass/Gardnerella_Pangenome), a genome-scale metabolic model of Gardnerella vaginalis. It holds 36 reactions and 6 genes.
The model file names no subsystems; reactions are grouped by the subsystem or pathway that their identifiers have in BiGG, VMH, KEGG or MetaCyc, so a group may be only a fragment of its pathway.
Gene identifiers with a prefix, such as gva:HMPREF0424_0860, appear to be sequence matches in KEGG and can belong to other species.

1. Acyl-Coenzyme A Ligase, EC 6.2.1.3
   CoA + Palmitate + ATP → Palmitoyl-CoA + PPi + AMP + H+  (cytosol)
   Genes: gva:HMPREF0424_0860 or gva:HMPREF0424_0812 or gva:HMPREF0424_0949

2. 2enoyl-acp reductase (c4:0), EC 1.3.1.9, 2.3.1.86
   Butyryl-ACP + NAD ⇌ But-2-enoyl-[acyl-carrier protein] + NADH + 2 H+  (cytosol)
   Genes: sgy:Sgly_3035 or gva:HMPREF0424_1197

3. Crotonoyl-[Acyl-Carrier-Protein] Hydratase, EC 4.2.1.58
   (R)-3-Hydroxybutanoyl-[acyl-carrier protein] ⇌ H2O + But-2-enoyl-[acyl-carrier protein]  (cytosol)
   Genes: gva:HMPREF0424_1197

4. C-acyltransferase(decarboxylating, oxoacyl- and enoyl-reducing), EC 1.3.1.9, 2.3.1.86
   Myristoyl-ACP + NAD ⇌ (2E)-Tetradecenoyl-[acp] + NADH + 2 H+  (cytosol)
   Genes: sgy:Sgly_3035 or gva:HMPREF0424_1197

5. Fatty-Acid Synthase, EC 2.3.1.85, 2.3.1.86, 4.2.1.59
   HMA ⇌ H2O + (2E)-Tetradecenoyl-[acp]  (cytosol)
   Genes: gva:HMPREF0424_1197

6. Trans Dodec-2-Enoyl-[Acp] Reductase, EC 1.3.1.9, 2.3.1.86
   Dodecanoyl-ACP + NAD ⇌ (2E)-Dodecenoyl-[acp] + NADH + 2 H+  (cytosol)
   Genes: sgy:Sgly_3035 or gva:HMPREF0424_1197

7. Fatty-Acid Synthase, EC 2.3.1.85, 2.3.1.86, 4.2.1.58
   D-3-Hydroxydodecanoyl-[acp] ⇌ H2O + (2E)-Dodecenoyl-[acp]  (cytosol)
   Genes: gva:HMPREF0424_1197

8. Trans-Octadec-2-Enoyl-[Acyl-Carrier-Protein] Reductase, EC 1.3.1.-, 1.3.1.9
   Stearoyl-[acyl-carrier protein] + NAD ⇌ (2E)-Octadecenoyl-[acp] + NADH + H+  (cytosol)
   Genes: sgy:Sgly_3035 or gva:HMPREF0424_1197

9. 3-Hydroxyacyl-Thioester Dehydratase, EC 4.2.1.-
   3-Hydroxystearoyl-[acp] ⇌ H2O + (2E)-Octadecenoyl-[acp]  (cytosol)
   Genes: gva:HMPREF0424_1197

10. 2enoyl-acp reductase (c16:0), EC 1.3.1.9, 2.3.1.86
   hexadecanoyl-acp + NAD ⇌ (2E)-Hexadecenoyl-[acp] + NADH + H+  (cytosol)
   Genes: sgy:Sgly_3035 or gva:HMPREF0424_1197

11. Fatty-Acid Synthase, EC 2.3.1.85, 2.3.1.86, 4.2.1.61
   2 H+ + R-3-hydroxypalmitoyl-acyl-carrierprotein- ⇌ H2O + (2E)-Hexadecenoyl-[acp]  (cytosol)
   Genes: gva:HMPREF0424_1197

12. Trans Oct-2-Enoyl-[Acp] Reductase, EC 1.3.1.9, 2.3.1.86
   Octanoyl-ACP + NAD ⇌ (2E)-Octenoyl-[acp] + NADH + H+  (cytosol)
   Genes: sgy:Sgly_3035 or gva:HMPREF0424_1197

13. Fatty-Acid Synthase, EC 2.3.1.85, 2.3.1.86, 4.2.1.58
   (R)-3-Hydroxyoctanoyl-[acyl-carrier protein] ⇌ H2O + (2E)-Octenoyl-[acp]  (cytosol)
   Genes: gva:HMPREF0424_1197

14. 2enoyl-acp reductase (c10:0), EC 1.3.1.9, 2.3.1.86
   Decanoyl-ACP + NAD ⇌ (2E)-Decenoyl-[acp] + NADH + 2 H+  (cytosol)
   Genes: sgy:Sgly_3035 or gva:HMPREF0424_1197

15. Fatty-Acid Synthase, EC 2.3.1.85, 2.3.1.86, 4.2.1.58
   (R)-3-Hydroxydecanoyl-[acyl-carrier protein] ⇌ H2O + H+ + (2E)-Decenoyl-[acp]  (cytosol)
   Genes: gva:HMPREF0424_1197

16. Trans Hex-2-Enoyl-[Acp]-Reductase, EC 1.3.1.9, 2.3.1.86
   Hexanoyl-ACP + NAD ⇌ (2E)-Hexenoyl-[acp] + NADH + H+  (cytosol)
   Genes: sgy:Sgly_3035 or gva:HMPREF0424_1197

17. Fatty-Acid Synthase, EC 2.3.1.85, 2.3.1.86, 4.2.1.58
   D-3-Hydroxyhexanoyl-[acp] ⇌ H2O + (2E)-Hexenoyl-[acp]  (cytosol)
   Genes: gva:HMPREF0424_1197

18. 3-Oxo-Dodecanoyl-[Acyl-Carrier Protein] Reductase, EC 1.1.1.100, 2.3.1.85, 2.3.1.86
   D-3-Hydroxydodecanoyl-[acp] + NADP ⇌ 3-oxododecanoyl-acp + NADPH  (cytosol)
   Genes: gva:HMPREF0424_1197

19. 3-oxo-dodecanoyl-[acyl-carrier protein] synthase, EC 2.3.1.179, 2.3.1.180, 2.3.1.41
   Decanoyl-ACP + Malonyl-acyl-carrierprotein- ⇌ CO2 + 3-oxododecanoyl-acp + ACP  (cytosol)
   Genes: gva:HMPREF0424_1197

20. 3-oxoacyl-[acyl-carrier-protein] synthase, EC 2.3.1.179, 2.3.1.180, 2.3.1.41
   Malonyl-acyl-carrierprotein- + Myristoyl-ACP ⇌ 3-oxohexadecanoyl-acp + CO2 + ACP  (cytosol)
   Genes: gva:HMPREF0424_1197

21. (3R)-3-Hydroxypalmitoyl-[acyl-carrier-protein]:NADP+ oxidoreductase, EC 1.1.1.100, 2.3.1.85, 2.3.1.86
   R-3-hydroxypalmitoyl-acyl-carrierprotein- + NADP + 2 H+ ⇌ NADPH + 3-oxohexadecanoyl-acp  (cytosol)
   Genes: gva:HMPREF0424_1197

22. Acetoacetyl-[Acyl-Carrier Protein] Synthase, EC 2.3.1.179, 2.3.1.180, 2.3.1.41
   Acetyl-ACP + Malonyl-acyl-carrierprotein- ⇌ Acetoacetyl-ACP + CO2 + ACP  (cytosol)
   Genes: gva:HMPREF0424_1197

23. (3R)-3-Hydroxybutanoyl-[acyl-carrier protein]:NADP+ oxidoreductase, EC 1.1.1.100, 2.3.1.85, 2.3.1.86
   (R)-3-Hydroxybutanoyl-[acyl-carrier protein] + NADP ⇌ NADPH + Acetoacetyl-ACP  (cytosol)
   Genes: gva:HMPREF0424_1197

24. 3-Oxoacyl-[Acyl-Carrier-Protein] Synthase Homolog, EC 2.3.1.-, 2.3.1.179, 2.3.1.41
   H+ + hexadecanoyl-acp + Malonyl-acyl-carrierprotein- ⇌ 3-Oxostearoyl-[acp] + CO2 + ACP  (cytosol)
   Genes: gva:HMPREF0424_1197

25. Beta-Ketoacyl-Acp Synthetase, EC 2.3.1.179, 2.3.1.180, 2.3.1.41
   Dodecanoyl-ACP + Malonyl-acyl-carrierprotein- ⇌ CO2 + 3-oxotetradecanoyl-acp + ACP  (cytosol)
   Genes: gva:HMPREF0424_1197

26. 3-Oxo-Meristoyl-[Acyl-Carrier Protein] Reductase, EC 1.1.1.100, 2.3.1.85, 2.3.1.86
   HMA + NADP ⇌ 3-oxotetradecanoyl-acp + NADPH  (cytosol)
   Genes: gva:HMPREF0424_1197

27. FabD, EC 2.3.1.39, 2.3.1.85, 2.3.1.86
   Malonyl-CoA + H+ + ACP ⇌ CoA + Malonyl-acyl-carrierprotein-  (cytosol)
   Genes: gva:HMPREF0424_1197

28. 3-oxo-decanoyl-[acyl-carrier protein] synthase, EC 2.3.1.179, 2.3.1.180, 2.3.1.41
   Octanoyl-ACP + Malonyl-acyl-carrierprotein- ⇌ 3-oxodecanoyl-acp + CO2 + ACP  (cytosol)
   Genes: gva:HMPREF0424_1197

29. (3R)-3-Hydroxydecanoyl-[acyl-carrier-protein]:NADP+ oxidoreductase, EC 1.1.1.100, 2.3.1.85, 2.3.1.86
   (R)-3-Hydroxydecanoyl-[acyl-carrier protein] + NADP ⇌ NADPH + H+ + 3-oxodecanoyl-acp  (cytosol)
   Genes: gva:HMPREF0424_1197

30. 3-oxoacyl-[acyl-carrier-protein] synthase III, beta-ketoacyl-ACP synthase III / 3-ketoacyl-acyl carrier protein synthase III (KAS III), EC 2.3.1.179, 2.3.1.180, 2.3.1.38
   Acetyl-CoA + ACP ⇌ CoA + Acetyl-ACP  (cytosol)
   Genes: gva:HMPREF0424_1197

31. 3-oxo-hexanoyl-[acyl-carrier protein] synthase, EC 2.3.1.179, 2.3.1.180, 2.3.1.41
   Butyryl-ACP + Malonyl-acyl-carrierprotein- ⇌ 3-Oxohexanoyl-[acp] + CO2 + ACP  (cytosol)
   Genes: gva:HMPREF0424_1197

32. 3-Hydroxyhexanoyl-[Acyl-Carrier Protein] Reductase, EC 1.1.1.100, 2.3.1.85, 2.3.1.86
   NADP + D-3-Hydroxyhexanoyl-[acp] ⇌ NADPH + 3-Oxohexanoyl-[acp]  (cytosol)
   Genes: gva:HMPREF0424_1197

33. 3-oxo-octanoyl-[acyl-carrier protein] synthase, EC 2.3.1.179, 2.3.1.180, 2.3.1.41
   H+ + Hexanoyl-ACP + Malonyl-acyl-carrierprotein- ⇌ CO2 + 3-oxooctanoyl-acp + ACP  (cytosol)
   Genes: gva:HMPREF0424_1197

34. (3R)-3-Hydroxyoctanoyl-[acyl-carrier-protein]:NADP+ oxidoreductase, EC 1.1.1.100, 2.3.1.85, 2.3.1.86
   (R)-3-Hydroxyoctanoyl-[acyl-carrier protein] + NADP ⇌ 3-oxooctanoyl-acp + NADPH + H+  (cytosol)
   Genes: gva:HMPREF0424_1197

35. 3-oxoacyl-[acyl-carrier-protein] reductase, EC 1.1.1.100
   NADPH + H+ + 3-Oxostearoyl-[acp] ⇌ NADP + 3-Hydroxystearoyl-[acp]  (cytosol)
   Genes: gva:HMPREF0424_1197

36. ACCOACr, EC 6.4.1.2
   ATP + Acetyl-CoA + H2CO3 → ADP + Phosphate + H+ + Malonyl-CoA  (cytosol)
   Genes: gva:HMPREF0424_1199